SRR9205827.asm1 (Gibbons-Lab/2021_microbiome_course_data): Fatty acid activation
Organism: an organism or community that the file does not name
7 reactions and 6 genes.
The model file names no subsystems; reactions are grouped by the subsystem or pathway that their identifiers have in BiGG, VMH, KEGG or MetaCyc, so a group may be only a fragment of its pathway.

1. Fatty acid  CoA ligase  hexadecanoate, EC 6.2.1.3
   ATP + CoA + Hexadecanoate (n-C16:0) → AMP + Palmitoyl-CoA (n-C16:0CoA) + Diphosphate  (cytosol)
   Genes: k141_114_351 or k141_129_171 or k141_46_6 or k141_4_256 or k141_4_333 or k141_72_176

2. Fatty acid  CoA ligase  hexadecenoate
   ATP + CoA + Hexadecenoate (n-C16:1) → AMP + Hexadecenoyl-CoA (n-C16:1CoA) + Diphosphate  (cytosol)
   Genes: k141_114_351 or k141_129_171 or k141_46_6 or k141_4_256 or k141_4_333 or k141_72_176

3. Fatty acid  CoA ligase  octadecanoate, EC 6.2.1.3
   ATP + CoA + Octadecanoate (n-C18:0) → AMP + Diphosphate + Stearoyl-CoA (n-C18:0CoA)  (cytosol)
   Genes: k141_114_351 or k141_129_171 or k141_46_6 or k141_4_256 or k141_4_333 or k141_72_176

4. Fatty acid  CoA ligase  octadecenoate
   ATP + CoA + Octadecenoate (n-C18:1) → AMP + Octadecenoyl-CoA (n-C18:1CoA) + Diphosphate  (cytosol)
   Genes: k141_114_351 or k141_129_171 or k141_46_6 or k141_4_256 or k141_4_333 or k141_72_176

5. Fatty-acid--CoA ligase
   ATP + CoA + Vaccenic acid → AMP + Diphosphate + Vaccenyl coenzyme A  (cytosol)
   Genes: k141_114_351 or k141_4_333 or k141_72_176

6. Linoleic acid:CoA ligase (AMP-forming), EC 6.2.1.3
   ATP + CoA + Linoleic acid (all cis C18:2) n-6 → AMP + Linoleic coenzyme A + Diphosphate  (cytosol)
   Genes: k141_114_351 or k141_129_171 or k141_46_6 or k141_4_256 or k141_4_333 or k141_72_176

7. Fatty-acid--CoA ligase (octanoate), EC 6.2.1.3
   ATP + CoA + Octanoate (n-C8:0) → AMP + Octanoyl-CoA (n-C8:0CoA) + Diphosphate  (cytosol)
   Genes: k141_114_351 or k141_129_171 or k141_46_6 or k141_4_256 or k141_4_333 or k141_72_176